Glycolysis / Gluconeogenesis in Clostridium sp. CAG:508
Subsystem of 1262815.0 (lanl/friendlyNets), a genome-scale metabolic model of Clostridium sp. CAG:508. It holds 9 reactions and 11 genes.
The model file names no subsystems; reactions are grouped by the subsystem or pathway that their identifiers have in BiGG, VMH, KEGG or MetaCyc, so a group may be only a fragment of its pathway.

- Pyruvate + ATP => Phosphoenolpyruvate + ADP + H+ in the cytosol. ATP:pyruvate 2-O-phosphotransferase (EC 2.7.1.40), encoded by CDC31780.1.
- 2-Phospho-D-glycerate <=> H2O + Phosphoenolpyruvate in the cytosol. 2-phospho-D-glycerate hydro-lyase (phosphoenolpyruvate-forming) (EC 4.2.1.11), encoded by CDC31535.1.
- beta-D-Glucose 6-phosphate <=> D-fructose-6-phosphate in the cytosol. beta-D-Glucose 6-phosphate ketol-isomerase (EC 5.3.1.9), encoded by CDC31265.1.
- Glyceraldehyde3-phosphate <=> Glycerone-phosphate in the cytosol. D-glyceraldehyde-3-phosphate aldose-ketose-isomerase (EC 5.3.1.1), encoded by CDC31537.1.
- 2-Phospho-D-glycerate <=> 3-Phosphoglycerate in the cytosol. 2-Phospho-D-glycerate 2,3-phosphomutase (EC 5.4.2.1, 5.4.2.11, 5.4.2.12), encoded by CDC31536.1.
- 3-Phosphoglycerate + ATP <=> 1,3-Bisphospho-D-glycerate + ADP in the cytosol. ATP:3-phospho-D-glycerate 1-phosphotransferase (EC 2.7.2.3), encoded by CDC31538.1.
- Ethanol + NAD <=> NADH + H+ + Acetaldehyde in the cytosol. Ethanol:NAD+ oxidoreductase (EC 1.1.1.1, 1.1.1.71), encoded by CDC31657.1.
- CoA + Pyruvate + 2 Oxidizedferredoxin => CO2 + Acetyl-CoA + H+ + 2 Reducedferredoxin in the cytosol. pyruvate:ferredoxin 2-oxidoreductase (CoA-acetylating) (EC 1.2.7.-, 1.2.7.1), encoded by CDC31212.1 or CDC31214.1 or CDC31213.1 or CDC31211.1.
- Glucose-1-phosphate => D-glucose-6-phosphate in the cytosol. alpha-D-Glucose 1-phosphate 1,6-phosphomutase (EC 5.4.2.2, 5.4.2.5), no gene assigned.

Genes: CDC31780.1, CDC31265.1, CDC31537.1, CDC31538.1, CDC31536.1, CDC31657.1, CDC31535.1, CDC31212.1, CDC31214.1, CDC31213.1, CDC31211.1